Aminobenzoate degradation in Salmonella enterica subsp enterica serovar Newport str CVM N1543
Subsystem of AGORA2 Salmonella enterica subsp enterica serovar Newport str CVM N1543, a genome-scale metabolic model of Salmonella enterica subsp enterica serovar Newport str CVM N1543, version 2.01. It holds 9 reactions and 11 genes.

1. 4 hydroxybenzoate carboxy lyase phenol forming (4HBZCL)
   4-hydroxybenzoate + H+ <=> CO2 + Phenol  (cytosol)
   Genes: SEEN543_RS11925
   MetaNetX MNXR7063

2. Aryl dialkyl phosphate hydrolase (ADAPH)
   Aryl dialkyl phosphate + H2O <=> Dialkyl phosphate + H+ + Phenol  (cytosol)
   Genes: WP_001530701.1 or SEEN543_RS15495

3. 4-Nitrophenyl phosphate phosphohydrolase (4NTPPH2), EC 3.1.3.1, 3.1.3.2, 3.1.3.41
   4-nitrophenyl phosphate(2-) + H2O => H+ + phosphate + 4-Hydroxynitrobenzene, p-Nitrophenol  (cytosol)
   Genes: WP_000217910.1 or WP_031606651.1 or WP_000985570.1
   MetaNetX MNXR6332

4. ATP:anthranilate N-adenylyltransferase (AAT)
   anthranilate + ATP <=> N-Adenylylanthranilate + Diphosphate  (cytosol)
   Genes: SEEN543_RS14315

5. 4-aminobenzoate,NADPH:oxygen oxidoreductase (1-hydroxylating, decarboxylating) (ABZOOR)
   4-Aminobenzoate + 2 H+ + NADPH + O2 => 4-Aminophenol + CO2 + H2O + NADP+  (cytosol)
   Genes: SEEN543_RS19140

6. 4-aminobenzoate,NADH:oxygen oxidoreductase (1-hydroxylating, decarboxylating) (ABZOR)
   4-Aminobenzoate + 2 H+ + NADH + O2 => 4-Aminophenol + CO2 + H2O + NAD+  (cytosol)
   Genes: SEEN543_RS19140

7. Acylamide aminohydrolase (BZAMAH), EC 3.5.1.4
   Benzamide + H2O => benzoate + Ammonium  (cytosol)
   Genes: SEEN543_RS14860
   MetaNetX MNXR93869

8. Dihydrophloroglucinol hydrolase (DHPGH)
   Dihydrophloroglucinol + H2O <=> 3-Hydroxy-5-oxohexanoate + H+  (cytosol)
   Genes: SEEN543_RS24210

9. Mandelonitrile benzaldehyde-lyase (MNBZALDL)
   Benzaldehyde cyanohydrin <=> Benzaldehyde + hydrogen cyanide  (cytosol)
   Genes: WP_001186147.1

Genes: SEEN543_RS11925, WP_000217910.1, WP_031606651.1, WP_000985570.1, SEEN543_RS14315, SEEN543_RS19140, WP_001530701.1, SEEN543_RS15495, SEEN543_RS14860, SEEN543_RS24210, WP_001186147.1